One subsystem of Creole Potato Metabolic Model v1.3 - Criolla Colombia (oquinterol/GEMs-Phureja-Creole), a genome-scale metabolic model of an organism or community that the file does not name: 5 reactions and 18 genes.
The model file names no subsystems; reactions are grouped by the subsystem or pathway that their identifiers have in BiGG, VMH, KEGG or MetaCyc, so a group may be only a fragment of its pathway.

1. Pyrophosphate phosphohydrolase, EC 3.6.1.1
   H2O + PPi <-> 2 Phosphate + H+  (cytosol)
   Genes: g100811.t1 or g102580.t1 or g105402.t1 or g110766.t1 or g121438.t1 or g138698.t1 or g138979.t1 or g169731.t1 or g204358.t1 or g23213.t1 or g23892.t1 or AVP1 or g62836.t1 or g66084.t1 or g66527.t1 or g67721.t1 or g79706.t1 or g83433.t1

2. Pyrophosphate phosphohydrolase, EC 3.6.1.1
   H2O + PPi <-> 2 Phosphate + H+  (d0)
   Genes: g100811.t1 or g102580.t1 or g105402.t1 or g110766.t1 or g121438.t1 or g138698.t1 or g138979.t1 or g169731.t1 or g204358.t1 or g23213.t1 or g23892.t1 or AVP1 or g62836.t1 or g66084.t1 or g66527.t1 or g67721.t1 or g79706.t1 or g83433.t1

3. Pyrophosphate phosphohydrolase, EC 3.6.1.1
   H2O + PPi <-> 2 Phosphate + H+  (g0)
   Genes: g100811.t1 or g102580.t1 or g105402.t1 or g110766.t1 or g121438.t1 or g138698.t1 or g138979.t1 or g169731.t1 or g204358.t1 or g23213.t1 or g23892.t1 or AVP1 or g62836.t1 or g66084.t1 or g66527.t1 or g67721.t1 or g79706.t1 or g83433.t1

4. Pyrophosphate phosphohydrolase, EC 3.6.1.1
   H2O + PPi <-> 2 Phosphate + H+  (v0)
   Genes: g100811.t1 or g102580.t1 or g105402.t1 or g110766.t1 or g121438.t1 or g138698.t1 or g138979.t1 or g169731.t1 or g204358.t1 or g23213.t1 or g23892.t1 or AVP1 or g62836.t1 or g66084.t1 or g66527.t1 or g67721.t1 or g79706.t1 or g83433.t1

5. Pyrophosphate phosphohydrolase, EC 3.6.1.1
   H2O + PPi <-> 2 Phosphate + H+  (compartment w0)
   Genes: g100811.t1 or g102580.t1 or g105402.t1 or g110766.t1 or g121438.t1 or g138698.t1 or g138979.t1 or g169731.t1 or g204358.t1 or g23213.t1 or g23892.t1 or AVP1 or g62836.t1 or g66084.t1 or g66527.t1 or g67721.t1 or g79706.t1 or g83433.t1

Subsystem: (aminomethyl)phosphonate degradation